Cardiolipin Biosynthesis CL(20:2(11Z,14Z)/20:3(11Z,14Z,17Z)/22:6(4Z,7Z,10Z,13Z,16Z,19Z)/18:4(6Z,9Z,12Z,15Z)) (PW250342)

Organism: Homo sapiens
Category: Metabolic

Description
Cardiolipin (CL) is an important component of the inner mitochondrial membrane where it constitutes about 20% of the total lipid composition. It is essential for the optimal function of numerous enzymes that are involved in mitochondrial energy metabolism (Wikipedia). Cardiolipin biosynthesis occurs mainly in the mitochondria, but there also exists an alternative synthesis route for CDP-diacylglycerol that takes place in the endoplasmic reticulum. This second route may supplement this pathway. All membrane-localized enzymes are coloured dark green in the image. First, dihydroxyacetone phosphate (or glycerone phosphate) from glycolysis is used by the cytosolic enzyme glycerol-3-phosphate dehydrogenase [NAD(+)] to synthesize sn-glycerol 3-phosphate. Second, the mitochondrial outer membrane enzyme glycerol-3-phosphate acyltransferase esterifies an acyl-group to the sn-1 position of sn-glycerol 3-phosphate to form 1-acyl-sn-glycerol 3-phosphate (lysophosphatidic acid or LPA). Third, the enzyme 1-acyl-sn-glycerol-3-phosphate acyltransferase converts LPA into phosphatidic acid (PA or 1,2-diacyl-sn-glycerol 3-phosphate) by esterifying an acyl-group to the sn-2 position of the glycerol backbone. PA is then transferred to the inner mitochondrial membrane to continue cardiolipin synthesis. Fourth, magnesium-dependent phosphatidate cytidylyltransferase catalyzes the conversion of PA into CDP-diacylglycerol. Fifth, CDP-diacylglycerol--glycerol-3-phosphate 3-phosphatidyltransferase synthesizes phosphatidylglycerophosphate (PGP). Sixth, phosphatidylglycerophosphatase and protein-tyrosine phosphatase dephosphorylates PGP to form phosphatidylglycerol (PG). Last, cardiolipin synthase catalyzes the synthesis of cardiolipin by transferring a phosphatidyl group from a second CDP-diacylglycerol to PG. It requires a divalent metal cation cofactor.

Reactions among these elements
1. Dihydroxyacetone phosphate + NADH => Glycerol 3-phosphate + NAD; catalysed by Glycerol-3-phosphate dehydrogenase [NAD(+)], cytoplasmic (GPD1)
2. Eicosadienoyl-CoA + Glycerol 3-phosphate => Coenzyme A + LysoPA(20:2(11Z,14Z)/0:0); catalysed by Glycerol-3-phosphate acyltransferase (GPAM)

Proteins
Glycerol-3-phosphate dehydrogenase [NAD(+)], cytoplasmic (GPD1, P21695); 1-Acyl-sn-glycerol-3-phosphate acyltransferase epsilon (AGPAT5, Q9NUQ2); Phosphatidate cytidylyltransferase 2 (CDS2, O95674); CDP-diacylglycerol--glycerol-3-phosphate 3-phosphatidyltransferase, mitochondrial (PGS1, Q32NB8); Phosphatidylglycerophosphatase and protein-tyrosine phosphatase 1 (PTPMT1, Q8WUK0); Cardiolipin synthase (CRLS1, Q9UJA2); Glycerol-3-phosphate acyltransferase

Genes in the diagram
GPAM

Metabolites
Coenzyme A; Cytidine monophosphate; Cytidine triphosphate; Dihydroxyacetone phosphate; Eicosadienoyl-CoA; Eicosatrienoyl-CoA; Glycerol 3-phosphate; Hydrogen Ion; LysoPA(20:2(11Z,14Z)/0:0); NAD; NADH; PG(16:0/16:0); Phosphate; Pyrophosphate; Water

References
PMID 16678169, PMID 21173190, PMID 22409430, PMID 18238778, PMID 16460752